Taurine and hypotaurine metabolism in Haloferax mediterranei (strain ATCC 33500 / DSM 1411 / JCM 8866 / NBRC 14739 / NCIMB 2177 / R-4)
Subsystem of Path2Models BMID000000142725, a genome-scale metabolic model of Haloferax mediterranei (strain ATCC 33500 / DSM 1411 / JCM 8866 / NBRC 14739 / NCIMB 2177 / R-4). It holds 2 reactions and 7 genes.
The model assigns no subsystems; reactions are grouped by the KEGG pathway of their KEGG reaction, so a group may be only a fragment of its pathway. Arrows are two-way because the pipeline did not curate directions.

- H2O + NAD(+) + L-glutamate ⇌ H(+) + NADH(2-) + NH4(+) + 2-oxoglutarate in the intracellular. L-glutamate:NAD+ oxidoreductase (deaminating) (EC 1.4.1.2, 1.4.1.3, 1.4.1.4), encoded by gdhB [HFX_1516] or HFX_RS07425 [HFX_1518] or gdhB [HFX_2178] or gdhB [HFX_6179] or gltB [HFX_0844] or HFX_RS04730 [HFX_0971] or HFX_RS08125 [HFX_1659] or HFX_RS17000 [HFX_6040].
- H2O + L-alanine zwitterion + NAD(+) ⇌ H(+) + NADH(2-) + NH4(+) + pyruvate in the intracellular. L-Alanine:NAD+ oxidoreductase (deaminating) (EC 1.4.1.1), encoded by HFX_RS10090 [HFX_2689].